One subsystem of E. coli iJR904 (bioasp/meneco-pp), a genome-scale metabolic model of an organism or community that the file does not name: 7 reactions.
The model file names no subsystems; reactions are grouped by the subsystem or pathway that their identifiers have in BiGG, VMH, KEGG or MetaCyc, so a group may be only a fragment of its pathway.

reaction | equation | compartment | EC | gene rule | PMID
Histidinol-phosphatase | H2O + L-Histidinol phosphate → Phosphate + L-Histidinol | cytosol | 3.1.3.15 | - | -
Histidinol dehydrogenase | H2O + L-Histidinol + 2 NAD+ → 3 H+ + his-L + 2 NADH | cytosol | 1.1.1.23 | - | -
Imidazoleglycerol-phosphate dehydratase | D-erythro-1-(Imidazol-4-yl)glycerol 3-phosphate → 3-(Imidazol-4-yl)-2-oxopropyl phosphate + H2O | cytosol | 4.2.1.19 | - | -
Phosphoribosyl-AMP cyclohydrolase | H2O + 1-(5-Phosphoribosyl)-AMP → 1-(5-Phosphoribosyl)-5-[(5-phosphoribosylamino)methylideneamino]imidazole-4-carboxamide | cytosol | 3.5.4.19 | - | -
1-(5-phosphoribosyl)-5-[(5-phosphoribosylamino)methylideneamino)imidazole-4-carboxamide isomerase | 1-(5-Phosphoribosyl)-5-[(5-phosphoribosylamino)methylideneamino]imidazole-4-carboxamide ⇌ 5-[(5-phospho-1-deoxyribulos-1-ylamino)methylideneamino]-1-(5-phosphoribosyl)imidazole-4-carboxamide | cytosol | 5.3.1.16 | - | -
Phosphoribosylpyrophosphate synthetase | ATP C10H12N5O13P3 + Alpha-D-Ribose 5-phosphate ⇌ H+ + AMP C10H12N5O7P + 5-Phospho-alpha-D-ribose 1-diphosphate | cytosol | 2.7.6.1 | - | -
ATP phosphoribosyltransferase | ATP C10H12N5O13P3 + 5-Phospho-alpha-D-ribose 1-diphosphate → 1-(5-Phosphoribosyl)-ATP + Diphosphate | cytosol | 2.4.2.17 | - | -

Subsystem: Histidine metabolism